L-arginine biosynthesis I (via L-ornithine) in an organism or community that the file does not name
Subsystem of GCA_001077535.2 (dienerlab/2026_strain_course), a genome-scale metabolic model of an organism or community that the file does not name. It holds 11 reactions and 13 genes.

1. hydrogen-carbonate:L-glutamine amido-ligase (ADP-forming, carbamate-phosphorylating) (rxn00414_c0), EC 6.3.5.5
   H2O + 2 ATP + L-Glutamine + H2CO3 => Phosphate + 2 H+ + 2 ADP + L-Glutamate + Carbamoylphosphate  (cytosol)
   Genes: (CP011968_1_3516 or CP011968_1_3518) and (CP011968_1_3517 or CP011968_1_3519)

2. Acetyl-CoA:L-glutamate N-acetyltransferase (rxn00192_c0), EC 2.3.1.1
   L-Glutamate + Acetyl-CoA => H+ + CoA + N-Acetyl-L-glutamate  (cytosol)
   Genes: CP011968_1_1972 or CP011968_1_2457

3. ATP:N-acetyl-L-glutamate 5-phosphotransferase (rxn01917_c0), EC 2.7.2.8
   ATP + N-Acetyl-L-glutamate <=> ADP + n-acetylglutamyl-phosphate  (cytosol)
   Genes: CP011968_1_1971

4. N-acetyl-L-glutamate-5-semialdehyde:NADP+ 5-oxidoreductase (phosphrylating) (rxn02465_c0), EC 1.2.1.38
   Phosphate + NADP + 2-Acetamido-5-oxopentanoate <=> H+ + NADPH + n-acetylglutamyl-phosphate  (cytosol)
   Genes: CP011968_1_1973

5. N2-Acetyl-L-ornithine:2-oxoglutarate aminotransferase (rxn01637_c0), EC 2.6.1.11
   2-Oxoglutarate + N-Acetylornithine <=> L-Glutamate + 2-Acetamido-5-oxopentanoate  (cytosol)
   Genes: CP011968_1_1970 or CP011968_1_2102

6. Carbamoyl-phosphate:L-ornithine carbamoyltransferase (rxn01019_c0), EC 2.1.3.3
   Carbamoylphosphate + Ornithine => Phosphate + H+ + Citrulline  (cytosol)
   Genes: CP011968_1_1969

7. L-Citrulline:L-aspartate ligase (AMP-forming) (rxn01434_c0), EC 6.3.4.5
   ATP + L-Aspartate + Citrulline => PPi + 2 H+ + AMP + L-Argininosuccinate  (cytosol)
   Genes: CP011968_1_1768

8. 2-(Nomega-L-arginino)succinate arginine-lyase (fumarate-forming) (rxn00802_c0), EC 4.3.2.1
   L-Argininosuccinate <=> Fumarate + L-Arginine  (cytosol)
   Genes: CP011968_1_2457

9. N-acetyl-L-citrulline amidohydrolase (rxn15972_c0), EC 3.5.1.16
   H2O + N-Acetyl-L-citrulline <=> Acetate + Citrulline  (cytosol)
   Genes: CP011968_1_72

10. N2-Acetyl-L-ornithine amidohydrolase (rxn00469_c0), EC 3.5.1.16
   H2O + N-Acetylornithine <=> Acetate + Ornithine  (cytosol)
   Genes: CP011968_1_72

11. rxn07456 (rxn07456_c0), EC 6.3.5.5
   NH3 + 2 ATP + H2CO3 => Phosphate + 2 H+ + 2 ADP + Carbamoylphosphate  (cytosol)
   Genes: (CP011968_1_3516 or CP011968_1_3518) and (CP011968_1_3517 or CP011968_1_3519)